isoflavonoid biosynthesis I in an organism or community that the file does not name
Subsystem of metaCyc (sthiele/pyasp), a genome-scale metabolic model of an organism or community that the file does not name. It holds 5 reactions.
The model file names no subsystems; reactions are grouped by the subsystem or pathway that their identifiers have in BiGG, VMH, KEGG or MetaCyc, so a group may be only a fragment of its pathway.

1. S-adenosyl-L-methionine:isoliquiritigenin 2'-O-methyltransferase
   isoliquiritigenin: C15H12O4 + S-adenosyl-L-methionine: C15H23N6O5S <=> H+: H + 2'-O-methylisoliquiritigenin: C16H14O4 + S-adenosyl-L-homocysteine: C14H20N6O5S  (CCO-CYTOSOL)

2. S-adenosyl-L-methionine:hydroxyisoflavone 7-O-methyltransferase
   daidzein: C15H10O4 + S-adenosyl-L-methionine: C15H23N6O5S <=> H+: H + isoformononetin: C16H12O4 + S-adenosyl-L-homocysteine: C14H20N6O5S  (CCO-CYTOSOL)

3. flavanone lyase (decyclizing)
   isoliquiritigenin: C15H12O4 <=> liquiritigenin: C15H12O4  (CCO-CYTOSOL)

4. liquiritigenin,NADPH:oxygen oxidoreductase (isoflavanone-forming)
   liquiritigenin: C15H12O4 + 2 NADPH: C21H26N7O17P3 + oxygen: O2 <=> 2-hydroxyisoflavanone: C15H12O5 + 2 NADP+: C21H25N7O17P3 + H2O: H2O  (CCO-CYTOSOL)

5. 2,7,4'-trihydroxyisoflavanone hydro-lyase (daidzein-forming)
   2-hydroxyisoflavanone: C15H12O5 <=> daidzein: C15H10O4 + H2O: H2O  (CCO-CYTOSOL)